Urea cycle in Escherichia coli DEC2D
Subsystem of AGORA2 Escherichia coli DEC2D, a genome-scale metabolic model of Escherichia coli DEC2D, version 2.01. It holds 8 reactions and 16 genes.

1. N-acetylglutamate synthase (ACGS), EC 2.3.1.1
   Acetyl-CoA + L-glutamate => N-acetyl-L-glutamate(2-) + CoA + H+  (cytosol)
   Genes: 868141.3.3398_1.peg

2. Acetylornithine deacetylase, reversible (ACODAr), EC 3.5.1.14, 3.5.1.16
   N(2)-acetyl-L-ornithine + H2O <=> Acetate + Ornithine  (cytosol)
   Genes: 868141.3.2049_10.peg or 868141.3.3211_14.peg or 868141.3.3999_8.peg

3. Glycine Amidinotransferase, Cytosolic (GLYAMDTRc), EC 2.1.4.1
   L-arginine + Glycine <=> guanidinoacetic acid + Ornithine  (cytosol)
   Genes: BE94_RS18385 or BE94_RS01910 or BE94_RS22145 or BE94_RS09615

4. ornithine carbamoyltransferase (OCBT), EC 2.1.3.3
   Carbamoyl phosphate + Ornithine <=> L-citrulline + H+ + phosphate  (cytosol)
   Genes: 868141.3.5047_21.peg

5. Ornithine Decarboxylase (ORNDC), EC 4.1.1.17
   H+ + Ornithine => CO2 + Putrescine  (cytosol)
   Genes: (BE94_RS19150 or BE94_RS07245 or WP_000839792.1) or (BE94_RS07820 or WP_001120722.1)

6. Spermidine Synthase (SPMS), EC 2.5.1.16
   S-Adenosylmethioninamine + Putrescine => 5-Methylthioadenosine + H+ + Spermidine  (cytosol)
   Genes: BE94_RS21580

7. N-acetyl-g-glutamyl-phosphate reductase (AGPR), EC 1.2.1.38
   2-acetamido-5-oxopentanoate + NADP+ + phosphate <=> N-acetyl-L-gamma-glutamyl phosphate(3-) + H+ + NADPH  (cytosol)
   Genes: 868141.3.4711_5.peg

8. L-Glutamate 5-Semialdehyde Dehydratase (Spontaneous) (G5SADs)
   L-Glutamate 5-semialdehyde => 1-Pyrroline-5-carboxylate + H2O + H+  (cytosol)